Phosphatidylcholine Biosynthesis PC(20:1(11Z)/18:1(11Z)) (SMP0131042)

Organism: Mus musculus
Category: Metabolite Pathway / Metabolic

Summary:
Phosphatidylcholines (PC) are a class of phospholipids that incorporate a phosphocholine headgroup into a diacylglycerol backbone. They are the most abundant phospholipid in eukaryotic cell membranes and has both structural and signalling roles. In eukaryotes, there exist two phosphatidylcholine biosynthesis pathways: the Kennedy pathway and the methylation pathway. The Kennedy pathway begins with the direct phosphorylation of free choline into phosphocholine followed by conversion into CDP-choline and subsequently phosphatidylcholine. It is the major synthesis route in animals. The methylation pathway involves the 3 successive methylations of phosphatidylethanolamine to form phosphatidylcholine. The first reaction of the Kennedy pathway involves the cytosol-localized enzyme choline/ethanolamine kinase catalyzing the conversion of choline into phosphocholine. Second, choline-phosphate cytidylyltransferase, localized to the endoplasmic reticulum membrane, catalyzes the conversion of phosphocholine to CDP-choline. Last, choline/ethanolaminephosphotransferase catalyzes phosphatidylcholine biosynthesis from CDP-choline. It requires either magnesium or manganese ions as cofactors. A parallel Kennedy pathway forms phosphatidylethanolamine from ethanolamine - the only difference being a different enzyme, ethanolamine-phosphate cytidylyltransferase, catalyzing the second step. Phosphatidylethanolamine is also synthesized from phosphatidylserine in the mitochondrial membrane by phosphatidylserine decarboxylase. Phosphatidylethanolamine funnels into the methylation pathway in which phosphatidylethanolamine N-methyltransferase (PEMT) then catalyzes three sequential N-methylation steps to convert phosphatidylethanolamine to phosphatidylcholine. PEMT uses S-adenosyl-L-methionine as a methyl donor.

Reactions among these elements:
1. Ethanolamine + Adenosine triphosphate => O-Phosphoethanolamine + Adenosine diphosphate + Hydrogen Ion; catalysed by Choline/ethanolamine kinase (Chka)
2. Cytidine triphosphate + O-Phosphoethanolamine => Pyrophosphate + CDP-ethanolamine; catalysed by Ethanolamine-phosphate cytidylyltransferase (Pcyt2)
3. CDP-ethanolamine + DG(20:1(11Z)/18:1(11Z)/0:0) => Cytidine monophosphate + PE(20:1(11Z)/18:1(11Z)); catalysed by Choline/ethanolaminephosphotransferase
4. S-Adenosylmethionine + PE(20:1(11Z)/18:1(11Z)) => S-Adenosylhomocysteine + PE-NMe(20:1(11Z)/18:1(11Z)); catalysed by Phosphatidylethanolamine N-methyltransferase
5. PE-NMe(20:1(11Z)/18:1(11Z)) + S-Adenosylmethionine => PE-NMe2(20:1(11Z)/18:1(11Z)) + S-Adenosylhomocysteine; catalysed by Phosphatidylethanolamine N-methyltransferase
6. S-Adenosylmethionine + PE-NMe2(20:1(11Z)/18:1(11Z)) => S-Adenosylhomocysteine + PC(20:1(11Z)/18:1(11Z)); catalysed by Phosphatidylethanolamine N-methyltransferase
7. Choline + Adenosine triphosphate => Phosphorylcholine + Adenosine diphosphate; catalysed by Choline/ethanolamine kinase (Chka)
8. Phosphorylcholine + Cytidine triphosphate + Hydrogen Ion => CDP-Choline + Pyrophosphate; catalysed by Choline-phosphate cytidylyltransferase (Pcyt1a)
9. CDP-Choline + DG(20:1(11Z)/18:1(11Z)/0:0) => Cytidine monophosphate + Hydrogen Ion + PC(20:1(11Z)/18:1(11Z)); catalysed by Choline/ethanolaminephosphotransferase
10. PS(20:1(11Z)/18:1(11Z)) => PE(20:1(11Z)/18:1(11Z)) + Carbon dioxide; catalysed by Phosphatidylserine decarboxylase

Proteins:
Ethanolamine-phosphate cytidylyltransferase (Pcyt2, Q922E4); Phosphatidylethanolamine N-methyltransferase (Pemt, Q61907); Phosphatidylethanolamine N-methyltransferase (Pemt, Q8R0I1); Choline-phosphate cytidylyltransferase; Choline/ethanolamine kinase; Choline/EthanolaminePhosphoTransferase

Genes in the diagram:
Chka, Cept1

Metabolites:
Adenosine diphosphate; Adenosine triphosphate; Carbon dioxide; CDP-Choline; CDP-ethanolamine; Choline; Cytidine monophosphate; Cytidine triphosphate; DG(20:1(11Z)/18:1(11Z)/0:0); Ethanolamine; Hydrogen Ion; O-Phosphoethanolamine; PC(20:1(11Z)/18:1(11Z)); PE(20:1(11Z)/18:1(11Z)); PE-NMe(20:1(11Z)/18:1(11Z)); PE-NMe2(20:1(11Z)/18:1(11Z)); Phosphorylcholine; PS(20:1(11Z)/18:1(11Z)); Pyrophosphate; S-Adenosylhomocysteine; S-Adenosylmethionine

References:
PMID 8307580, PMID 7918629, PMID 9148929, PMID 15489334, PMID 21183079, PMID 9714798, PMID 10706593, PMID 19468303